Metabolic pathways - Chlorella variabilis (part 9 of 10)
KEGG pathway cvr01100
Organism: Chlorella variabilis (Eukaryotes > Plants > Green algae > Trebouxiophyceae)
Genes are placed on KEGG's reference pathway by orthology. The organism may not use every step.

## Further reactions
* Sphinganine <=> Dihydroceramide. Dihydroceramide + H2O <=> Fatty acid + Sphinganine (R06518, EC 3.5.1.23). Catalysed by neutral ceramidase: CHLNCDRAFT_139234.
* Sphinganine <=> Sphinganine 1-phosphate. Sphinganine 1-phosphate + H2O <=> Sphinganine + Orthophosphate (R06520, EC 3.1.3.4). Catalysed by phospholipid phosphatase: CHLNCDRAFT_136211.
* Phytosphingosine <=> Phytoceramide. Phytoceramide + H2O <=> Fatty acid + Phytosphingosine (R06528, EC 3.5.1.23). Catalysed by neutral ceramidase: CHLNCDRAFT_139234.
* N-Acylsphingosine <=> Ceramide 1-phosphate. ATP + N-Acylsphingosine <=> ADP + Ceramide 1-phosphate (R01495, EC 2.7.1.138). Catalysed by ceramide kinase: CHLNCDRAFT_54812.
* N-Acylsphingosine <=> Sphingosine. Acyl-CoA + Sphingosine <=> CoA + N-Acylsphingosine (R01496, EC 2.3.1.297). Catalysed by very-long-chain ceramide synthase: CHLNCDRAFT_50975.
* Sphingosine <=> Psychosine. UDP-alpha-D-galactose + Sphingosine <=> UDP + Psychosine (R01928, EC 2.4.1.47). Catalysed by ceramide galactosyltransferase: CHLNCDRAFT_140490.
* Sphingosine <=> Sphingosine 1-phosphate. Sphingosine 1-phosphate + H2O <=> Sphingosine + Orthophosphate (R06521, EC 3.1.3.4). Catalysed by phospholipid phosphatase: CHLNCDRAFT_136211.
* N-Acylsphingosine <=> Sphingomyelin. Sphingomyelin + H2O <=> N-Acylsphingosine + Choline phosphate (R02541, EC 3.1.4.12). Catalysed by sphingomyelin phosphodiesterase 2: CHLNCDRAFT_133272.
* N-Acylsphingosine <=> Ceramide 1-phosphate. Ceramide 1-phosphate + H2O <=> N-Acylsphingosine + Orthophosphate (R06522, EC 3.1.3.4). Catalysed by phospholipid phosphatase: CHLNCDRAFT_136211.
* S-(Hydroxymethyl)glutathione <=> S-Formylglutathione. S-(Hydroxymethyl)glutathione + NAD+ <=> S-Formylglutathione + NADH + H+ (R06983, EC 1.1.1.284). Catalysed by S-(hydroxymethyl)glutathione dehydrogenase / alcohol dehydrogenase: CHLNCDRAFT_133453.
* (GlcNAc)2 (Man)5 (Asn)1 <=> (GlcNAc)3 (Man)5 (Asn)1. UDP-N-acetyl-D-glucosamine + G00012 <=> UDP + G00013 (R05983, EC 2.4.1.101). Catalysed by alpha-1,3-mannosyl-glycoprotein beta-1,2-N-acetylglucosaminyltransferase: CHLNCDRAFT_8691.
* Molybdoenzyme molybdenum cofactor <=> Thio-molybdenum cofactor. Molybdoenzyme molybdenum cofactor + L-Cysteine + Reduced acceptor + H+ <=> Thio-molybdenum cofactor + L-Alanine + H2O + Acceptor (R11583, EC 2.8.1.9). Catalysed by molybdenum cofactor sulfurtransferase: CHLNCDRAFT_143919, CHLNCDRAFT_54300.
* Dopamine <=> 3,4-Dihydroxyphenylacetaldehyde. Dopamine + H2O + Oxygen <=> 3,4-Dihydroxyphenylacetaldehyde + Ammonia + Hydrogen peroxide (R04300, EC 1.4.3.21). Catalysed by primary-amine oxidase: CHLNCDRAFT_18415, CHLNCDRAFT_58054.
* gamma-L-Glutamyl-L-cysteine <=> 5-Oxoproline + L-Cysteine (R02743, EC 4.3.2.9). Catalysed by gamma-glutamylcyclotransferase, plant: CHLNCDRAFT_12490.
* 5-Oxoproline <=> L-Glutamate. ATP + 5-Oxoproline + 2 H2O <=> ADP + Orthophosphate + L-Glutamate (R00251, EC 3.5.2.9). Catalysed by 5-oxoprolinase (ATP-hydrolysing): CHLNCDRAFT_145342.
* Propanoate <=> Propanoyl-CoA. ATP + Propanoate + CoA <=> AMP + Diphosphate + Propanoyl-CoA (R00925, EC 6.2.1.1). Catalysed by acetyl-CoA synthetase: CHLNCDRAFT_26010, CHLNCDRAFT_32259, CHLNCDRAFT_56405.
* D-Tagatose 6-phosphate <=> D-Tagatose 1,6-bisphosphate. D-Tagatose 6-phosphate + ATP <=> D-Tagatose 1,6-bisphosphate + ADP (R03236, EC 2.7.1.11). Catalysed by 6-phosphofructokinase 1: CHLNCDRAFT_145205, CHLNCDRAFT_29590, CHLNCDRAFT_29926.
* D-Tagatose 6-phosphate <=> D-Tagatose 1,6-bisphosphate. CTP + D-Tagatose 6-phosphate <=> CDP + D-Tagatose 1,6-bisphosphate (R03237, EC 2.7.1.11). Catalysed by 6-phosphofructokinase 1: CHLNCDRAFT_145205, CHLNCDRAFT_29590, CHLNCDRAFT_29926.
* D-Tagatose 6-phosphate <=> D-Tagatose 1,6-bisphosphate. UTP + D-Tagatose 6-phosphate <=> UDP + D-Tagatose 1,6-bisphosphate (R03238, EC 2.7.1.11). Catalysed by 6-phosphofructokinase 1: CHLNCDRAFT_145205, CHLNCDRAFT_29590, CHLNCDRAFT_29926.
* D-Tagatose 6-phosphate <=> D-Tagatose 1,6-bisphosphate. ITP + D-Tagatose 6-phosphate <=> IDP + D-Tagatose 1,6-bisphosphate (R03239, EC 2.7.1.11). Catalysed by 6-phosphofructokinase 1: CHLNCDRAFT_145205, CHLNCDRAFT_29590, CHLNCDRAFT_29926.
* 1D-myo-Inositol 1,4-bisphosphate <=> myo-Inositol 4-phosphate. 1D-myo-Inositol 1,4-bisphosphate + H2O <=> myo-Inositol 4-phosphate + Orthophosphate (R03393, EC 3.1.3.57). Catalysed by 3'(2'), 5'-bisphosphate nucleotidase / inositol polyphosphate 1-phosphatase: CHLNCDRAFT_31694.
* myo-Inositol 4-phosphate <=> myo-Inositol. myo-Inositol 4-phosphate + H2O <=> myo-Inositol + Orthophosphate (R01186, EC 3.1.3.25). Catalysed by myo-inositol-1(or 4)-monophosphatase: CHLNCDRAFT_34459; inositol-phosphate phosphatase / L-galactose 1-phosphate phosphatase: CHLNCDRAFT_34254; inositol-phosphate phosphatase / L-galactose 1-phosphate phosphatase / histidinol-phosphatase: CHLNCDRAFT_58575.
* 1D-myo-Inositol 1,3,4,5-tetrakisphosphate <=> 1D-myo-Inositol 1,3,4-trisphosphate. ATP + 1D-myo-Inositol 1,3,4-trisphosphate <=> ADP + 1D-myo-Inositol 1,3,4,5-tetrakisphosphate (R03428, EC 2.7.1.159). Catalysed by inositol-1,3,4-trisphosphate 5/6-kinase / inositol-tetrakisphosphate 1-kinase: CHLNCDRAFT_143754; inositol-1,3,4-trisphosphate 5/6-kinase: CHLNCDRAFT_144930.
* Agmatine <=> N-Carbamoylputrescine. Agmatine + H2O <=> N-Carbamoylputrescine + Ammonia (R01416, EC 3.5.3.12). Catalysed by agmatine deiminase: CHLNCDRAFT_133066, CHLNCDRAFT_28109.
* 4-Aminobutyraldehyde <=> 4-Aminobutanoate. 4-Aminobutyraldehyde + NADP+ + H2O <=> 4-Aminobutanoate + NADPH + H+ (R01986, EC 1.2.1.3). Catalysed by aldehyde dehydrogenase (NAD+): CHLNCDRAFT_133364, CHLNCDRAFT_50233.
* 4-Aminobutyraldehyde <=> 4-Aminobutanoate. 4-Aminobutyraldehyde + NAD+ + H2O <=> 4-Aminobutanoate + NADH + H+ (R02549, EC 1.2.1.3). Catalysed by aldehyde dehydrogenase (NAD+): CHLNCDRAFT_133364, CHLNCDRAFT_50233.
* N-Methylputrescine <=> 1-Methylpyrrolinium. N-Methylputrescine + Oxygen + H+ <=> 1-Methylpyrrolinium + Hydrogen peroxide + Ammonia (R04027, EC 1.4.3.21). Catalysed by primary-amine oxidase: CHLNCDRAFT_18415, CHLNCDRAFT_58054.
* 5-Hydroxy-L-tryptophan <=> 5-Hydroxy-N-formylkynurenine. 5-Hydroxy-L-tryptophan + Oxygen <=> 5-Hydroxy-N-formylkynurenine (R02702, EC 1.13.11.52). Catalysed by indoleamine 2,3-dioxygenase: CHLNCDRAFT_133396.
* 3,4-Dihydroxymandelaldehyde <=> 3,4-Dihydroxyphenylethyleneglycol. 3,4-Dihydroxyphenylethyleneglycol + NAD+ <=> 3,4-Dihydroxymandelaldehyde + NADH + H+ (R04880, EC 1.1.1.1). Catalysed by S-(hydroxymethyl)glutathione dehydrogenase / alcohol dehydrogenase: CHLNCDRAFT_133453.
* L-Glutamate 5-semialdehyde <=> L-Glutamate. L-Glutamate 5-semialdehyde + NAD+ + H2O <=> L-Glutamate + NADH + H+ (R00245, EC 1.2.1.88). Catalysed by 1-pyrroline-5-carboxylate dehydrogenase: CHLNCDRAFT_32475.
* 3'-Phosphoadenylyl sulfate <=> Adenylyl sulfate. 3'-Phosphoadenylyl sulfate + H2O <=> Adenylyl sulfate + Orthophosphate (R00508, EC 3.1.3.7). Catalysed by 3'(2'), 5'-bisphosphate nucleotidase / inositol polyphosphate 1-phosphatase: CHLNCDRAFT_31694.
* alpha-D-Galactose 1-phosphate <=> UDP-alpha-D-galactose. UTP + alpha-D-Galactose 1-phosphate <=> Diphosphate + UDP-alpha-D-galactose (R00502, EC 2.7.7.64). Catalysed by UDP-sugar pyrophosphorylase: CHLNCDRAFT_35169.
* UDP-L-arabinose <=> UDP-L-arabinofuranose (R09009, EC 5.4.99.30). Catalysed by reversibly glycosylated polypeptide / UDP-arabinopyranose mutase: CHLNCDRAFT_56392.
* Arabinan <=> L-Arabinose. Arabinan + H2O <=> Arabinan + L-Arabinose (R01762, EC 3.2.1.55). Catalysed by alpha-L-arabinofuranosidase: CHLNCDRAFT_137674, CHLNCDRAFT_140355.
* Lactose <=> alpha-D-Glucose + D-Galactose. Lactose + H2O <=> alpha-D-Glucose + D-Galactose (R01678, EC 3.2.1.23). Catalysed by beta-galactosidase: CHLNCDRAFT_140909; beta-galactosidase: CHLNCDRAFT_59088.
* alpha-D-Galactosyl-(1->3)-1D-myo-inositol <=> Raffinose. alpha-D-Galactosyl-(1->3)-1D-myo-inositol + Sucrose <=> myo-Inositol + Raffinose (R02411, EC 2.4.1.82). Catalysed by raffinose synthase: CHLNCDRAFT_136344, CHLNCDRAFT_19847, CHLNCDRAFT_56869.
* Raffinose <=> Sucrose. Raffinose + H2O <=> D-Galactose + Sucrose (R01103, EC 3.2.1.22). Catalysed by alpha-galactosidase: CHLNCDRAFT_137182, CHLNCDRAFT_26028, CHLNCDRAFT_35902, CHLNCDRAFT_8622.
* Raffinose <=> Melibiose. Raffinose + H2O <=> Melibiose + D-Fructose (R02410, EC 3.2.1.26). Catalysed by beta-fructofuranosidase: CHLNCDRAFT_136342.
* Melibiose <=> D-Glucose. Melibiose + H2O <=> D-Galactose + D-Glucose (R01101, EC 3.2.1.22). Catalysed by alpha-galactosidase: CHLNCDRAFT_137182, CHLNCDRAFT_26028, CHLNCDRAFT_35902, CHLNCDRAFT_8622.
* Stachyose <=> D-Gal alpha 1->6D-Gal alpha 1->6D-Glucose. Stachyose + H2O <=> D-Gal alpha 1->6D-Gal alpha 1->6D-Glucose + D-Fructose (R03635, EC 3.2.1.26). Catalysed by beta-fructofuranosidase: CHLNCDRAFT_136342.
* D-Gal alpha 1->6D-Gal alpha 1->6D-Glucose <=> D-Galactose. D-Gal alpha 1->6D-Gal alpha 1->6D-Glucose + H2O <=> D-Galactose + Melibiose (R05549, EC 3.2.1.22). Catalysed by alpha-galactosidase: CHLNCDRAFT_137182, CHLNCDRAFT_26028, CHLNCDRAFT_35902, CHLNCDRAFT_8622.
* Raffinose <=> Stachyose. Stachyose + H2O <=> Raffinose + D-Galactose (R03634, EC 3.2.1.22). Catalysed by alpha-galactosidase: CHLNCDRAFT_137182, CHLNCDRAFT_26028, CHLNCDRAFT_35902, CHLNCDRAFT_8622.
* 1-Alkyl-2-acylglycerol <=> 1-Alkyl-2-acylglycerophosphoethanolamine. CDP-ethanolamine + 1-Alkyl-2-acylglycerol <=> CMP + 1-Alkyl-2-acylglycerophosphoethanolamine (R06364, EC 2.7.8.1). Catalysed by ethanolaminephosphotransferase: CHLNCDRAFT_57872.
* sn-Glycerol 3-phosphate <=> Glycerol. sn-Glycerol 3-phosphate + H2O <=> Glycerol + Orthophosphate (R00841, EC 3.1.3.21). Catalysed by (DL)-glycerol-3-phosphatase: GPP1 (CHLNCDRAFT_25699).
* sn-Glycerol 3-phosphate <=> Glycerone phosphate. sn-Glycerol 3-phosphate + NAD+ <=> Glycerone phosphate + NADH + H+ (R00842, EC 1.1.1.8). Catalysed by glycerol-3-phosphate dehydrogenase (NAD+): CHLNCDRAFT_134409, GPD1 (CHLNCDRAFT_23323).
* sn-Glycerol 3-phosphate <=> Glycerol. ATP + Glycerol <=> ADP + sn-Glycerol 3-phosphate (R00847, EC 2.7.1.30). Catalysed by glycerol kinase: CHLNCDRAFT_18995.
* sn-Glycerol 3-phosphate <=> Glycerone phosphate. sn-Glycerol 3-phosphate + FAD <=> Glycerone phosphate + FADH2 (R00848, EC 1.1.5.3). Catalysed by glycerol-3-phosphate dehydrogenase: CHLNCDRAFT_136099.
* 2-Acetyl-1-alkyl-sn-glycero-3-phosphocholine <=> 1-Organyl-2-lyso-sn-glycero-3-phosphocholine. Acetyl-CoA + 1-Organyl-2-lyso-sn-glycero-3-phosphocholine <=> CoA + 2-Acetyl-1-alkyl-sn-glycero-3-phosphocholine (R03437, EC 2.3.1.67). Catalysed by lysophosphatidylcholine acyltransferase / lyso-PAF acetyltransferase: CHLNCDRAFT_135018; lysophospholipid acyltransferase: CHLNCDRAFT_20761.
* 1-Organyl-2-lyso-sn-glycero-3-phosphocholine <=> 1-Radyl-2-acyl-sn-glycero-3-phosphocholine. Acyl-CoA + 1-Organyl-2-lyso-sn-glycero-3-phosphocholine <=> CoA + 1-Radyl-2-acyl-sn-glycero-3-phosphocholine (R03438, EC 2.3.1.23). Catalysed by lysophosphatidylcholine acyltransferase / lyso-PAF acetyltransferase: CHLNCDRAFT_135018.
* 1-Organyl-2-lyso-sn-glycero-3-phosphocholine <=> 1-Radyl-2-acyl-sn-glycero-3-phosphocholine. 1-Radyl-2-acyl-sn-glycero-3-phosphocholine + H2O <=> 1-Organyl-2-lyso-sn-glycero-3-phosphocholine + Carboxylate (R07387, EC 3.1.1.4). Catalysed by secretory phospholipase A2: CHLNCDRAFT_142560; TAG lipase / steryl ester hydrolase / phospholipase A2 / LPA acyltransferase: CHLNCDRAFT_142167, CHLNCDRAFT_144397.
* 2-Acetyl-1-alkyl-sn-glycero-3-phosphocholine <=> 1-Organyl-2-lyso-sn-glycero-3-phosphocholine. 2-Acetyl-1-alkyl-sn-glycero-3-phosphocholine + H2O <=> 1-Organyl-2-lyso-sn-glycero-3-phosphocholine + Acetate (R04452, EC 3.1.1.47). Catalysed by platelet-activating factor acetylhydrolase: CHLNCDRAFT_57542.
* 1,2-Diacyl-sn-glycerol <=> Phosphatidate. ATP + 1,2-Diacyl-sn-glycerol <=> ADP + Phosphatidate (R02240, EC 2.7.1.107). Catalysed by diacylglycerol kinase (ATP): CHLNCDRAFT_133577, CHLNCDRAFT_139349.
* 1,2-Diacyl-3-beta-D-galactosyl-sn-glycerol <=> Digalactosyl-diacylglycerol. 1,2-Diacyl-3-beta-D-galactosyl-sn-glycerol + UDP-alpha-D-galactose <=> Digalactosyl-diacylglycerol + UDP (R04469, EC 2.4.1.241). Catalysed by digalactosyldiacylglycerol synthase: CHLNCDRAFT_31413.
* cis-4-Hydroxy-D-proline <=> 1-Pyrroline-4-hydroxy-2-carboxylate. cis-4-Hydroxy-D-proline + Oxygen <=> 1-Pyrroline-4-hydroxy-2-carboxylate + Hydrogen peroxide (R04221, EC 1.4.3.3). Catalysed by D-amino-acid oxidase: CHLNCDRAFT_144079.
* delta-Carotene <=> epsilon-Carotene (R07840, EC 5.5.1.18). Catalysed by lycopene epsilon-cyclase: LCYE.
* 3-(Methylthio)propanoate <=> 1,2-Dihydroxy-5-(methylthio)pent-1-en-3-one. 1,2-Dihydroxy-5-(methylthio)pent-1-en-3-one + Oxygen <=> 3-(Methylthio)propanoate + Formate + CO (R07363, EC 1.13.11.53). Catalysed by 1,2-dihydroxy-3-keto-5-methylthiopentene dioxygenase: CHLNCDRAFT_48525.
* Phytic acid <=> 1-Diphosinositol pentakisphosphate. ATP + Phytic acid <=> ADP + 1-Diphosinositol pentakisphosphate (R05799, EC 2.7.4.24). Catalysed by inositol-hexakisphosphate/diphosphoinositol-pentakisphosphate 1-kinase: CHLNCDRAFT_57228.
* 5-PP-InsP5 <=> 1D-myo-Inositol 1,5-bis(diphosphate) 2,3,4,6-tetrakisphosphate. ATP + 5-PP-InsP5 <=> ADP + 1D-myo-Inositol 1,5-bis(diphosphate) 2,3,4,6-tetrakisphosphate (R08964, EC 2.7.4.24). Catalysed by inositol-hexakisphosphate/diphosphoinositol-pentakisphosphate 1-kinase: CHLNCDRAFT_57228.
* Lactosylceramide <=> Globotriaosylceramide. H2O + Globotriaosylceramide <=> D-Galactose + Lactosylceramide (R05961, EC 3.2.1.22). Catalysed by alpha-galactosidase: CHLNCDRAFT_137182, CHLNCDRAFT_26028, CHLNCDRAFT_35902, CHLNCDRAFT_8622.
* Globotriaosylceramide <=> Globoside. H2O + Globoside <=> N-Acetyl-D-galactosamine + Globotriaosylceramide (R05963, EC 3.2.1.52). Catalysed by hexosaminidase: CHLNCDRAFT_140700, CHLNCDRAFT_141982, CHLNCDRAFT_58755.
* GM2 <=> GM1. GM1 + H2O <=> GM2 + D-Galactose (R06010, EC 3.2.1.23). Catalysed by beta-galactosidase: CHLNCDRAFT_59088.
* GM3 <=> GM2. GM2 + H2O <=> GM3 + N-Acetyl-D-galactosamine (R06004, EC 3.2.1.52). Catalysed by hexosaminidase: CHLNCDRAFT_140700, CHLNCDRAFT_141982, CHLNCDRAFT_58755.
* Phosphatidylethanolamine <=> Phosphatidylserine. Phosphatidylethanolamine + L-Serine <=> Phosphatidylserine + Ethanolamine (R07376, EC 2.7.8.29). Catalysed by phosphatidylserine synthase 2: CHLNCDRAFT_30982.
* CDP-diacylglycerol <=> Phosphatidylglycerophosphate. CDP-diacylglycerol + sn-Glycerol 3-phosphate <=> CMP + Phosphatidylglycerophosphate (R01801, EC 2.7.8.5). Catalysed by CDP-diacylglycerol---glycerol-3-phosphate 3-phosphatidyltransferase: CHLNCDRAFT_133303, CHLNCDRAFT_141225, CHLNCDRAFT_51707.
* Phosphatidylglycerophosphate <=> Phosphatidylglycerol. Phosphatidylglycerophosphate + H2O <=> Phosphatidylglycerol + Orthophosphate (R02029, EC 3.1.3.27). Catalysed by phosphatidylglycerophosphatase: CHLNCDRAFT_139031.
* CDP-diacylglycerol + Phosphatidylglycerol <=> Cardiolipin. Phosphatidylglycerol + CDP-diacylglycerol <=> Cardiolipin + CMP (R02030, EC 2.7.8.41). Catalysed by cardiolipin synthase (CMP-forming): CHLNCDRAFT_143934.
* D-Glucose 6-phosphate <=> D-Glucose. ATP + D-Glucose <=> ADP + D-Glucose 6-phosphate (R00299, EC 2.7.1.1). Catalysed by hexokinase: CHLNCDRAFT_135795.
* D-Glucose 6-phosphate <=> D-Fructose 6-phosphate (R00771, EC 5.3.1.9). Catalysed by glucose-6-phosphate isomerase: CHLNCDRAFT_135927, CHLNCDRAFT_138008.
* D-Glucose 6-phosphate <=> 1D-myo-Inositol 3-phosphate (R07324, EC 5.5.1.4). Catalysed by myo-inositol-1-phosphate synthase: CHLNCDRAFT_55979.
* D-Ornithine <=> 5-Amino-2-oxopentanoic acid. D-Ornithine + H2O + Oxygen <=> 5-Amino-2-oxopentanoic acid + Ammonia + Hydrogen peroxide (R02457, EC 1.4.3.3). Catalysed by D-amino-acid oxidase: CHLNCDRAFT_144079.
* Lactosylceramide <=> Glucosylceramide. Lactosylceramide + H2O <=> Glucosylceramide + D-Galactose (R03355, EC 3.2.1.23). Catalysed by beta-galactosidase: CHLNCDRAFT_140909; beta-galactosidase: CHLNCDRAFT_59088.
* Lactosylceramide sulfate <=> Gangliotriaosylceramide-II3 sulfate. Gangliotriaosylceramide-II3 sulfate + H2O <=> Lactosylceramide sulfate + N-Acetyl-D-galactosamine (R12963, EC 3.2.1.52). Catalysed by hexosaminidase: CHLNCDRAFT_140700, CHLNCDRAFT_141982, CHLNCDRAFT_58755.
* Glutathione <=> Cys-Gly. Glutathione + H2O <=> Cys-Gly + L-Glutamate (R00494, EC 3.4.19.13). Catalysed by gamma-glutamyltranspeptidase / glutathione hydrolase: CHLNCDRAFT_141864; gamma-glutamyltranspeptidase / glutathione hydrolase / leukotriene-C4 hydrolase: CHLNCDRAFT_141865.
* Cys-Gly <=> Glycine + L-Cysteine. Cys-Gly + H2O <=> L-Cysteine + Glycine (R00899, EC 3.4.11.1, 3.4.11.2, 3.4.13.-). Catalysed by leucyl aminopeptidase: CHLNCDRAFT_33905; aminopeptidase N: CHLNCDRAFT_19903; Cys-Gly metallodipeptidase DUG1: CHLNCDRAFT_10418.
* Glutathione <=> (5-L-Glutamyl)-L-amino acid. Glutathione + L-Amino acid <=> Cys-Gly + (5-L-Glutamyl)-L-amino acid (R01262, EC 2.3.2.2). Catalysed by gamma-glutamyltranspeptidase / glutathione hydrolase: CHLNCDRAFT_141864; gamma-glutamyltranspeptidase / glutathione hydrolase / leukotriene-C4 hydrolase: CHLNCDRAFT_141865.
* (5-L-Glutamyl)-L-amino acid <=> 5-Oxoproline. (5-L-Glutamyl)-L-amino acid <=> 5-Oxoproline + L-Amino acid (R03749, EC 4.3.2.9). Catalysed by gamma-glutamylcyclotransferase, plant: CHLNCDRAFT_12490.
* Glutathione <=> R-S-Glutathione. RX + Glutathione <=> Halide + R-S-Glutathione (R03522, EC 2.5.1.18). Catalysed by glutathione S-transferase: CHLNCDRAFT_135580, CHLNCDRAFT_141538, CHLNCDRAFT_144160, CHLNCDRAFT_57549; glutathione dehydrogenase/transferase: CHLNCDRAFT_143262; glutathione S-transferase P: CHLNCDRAFT_142000, CHLNCDRAFT_57035.
* R-S-Glutathione <=> R-S-Cysteinylglycine. R-S-Glutathione + H2O <=> R-S-Cysteinylglycine + L-Glutamate (R03916, EC 2.3.2.2). Catalysed by gamma-glutamyltranspeptidase / glutathione hydrolase: CHLNCDRAFT_141864; gamma-glutamyltranspeptidase / glutathione hydrolase / leukotriene-C4 hydrolase: CHLNCDRAFT_141865.
* R-S-Cysteinylglycine <=> S-Substituted L-cysteine. R-S-Cysteinylglycine + H2O <=> S-Substituted L-cysteine + Glycine (R04951, EC 3.4.11.1, 3.4.11.2, 3.4.13.-). Catalysed by leucyl aminopeptidase: CHLNCDRAFT_33905; aminopeptidase N: CHLNCDRAFT_19903; Cys-Gly metallodipeptidase DUG1: CHLNCDRAFT_10418.
* Glutathione disulfide <=> Glutathione. 2 Glutathione + NADP+ <=> Glutathione disulfide + NADPH + H+ (R00115, EC 1.8.1.7). Catalysed by glutathione reductase (NADPH): CHLNCDRAFT_137376, CHLNCDRAFT_34977.
* Glutathione disulfide <=> Glutathione. Hydrogen peroxide + 2 Glutathione <=> Glutathione disulfide + 2 H2O (R00274, EC 1.11.1.9). Catalysed by glutathione peroxidase: CHLNCDRAFT_48733, CHLNCDRAFT_49115.
* Glutathione disulfide <=> Glutathione. 2 Glutathione + ROOH <=> Glutathione disulfide + H2O + ROH (R12578, EC 1.11.1.27). Catalysed by peroxiredoxin 6: CHLNCDRAFT_133096.
* L-Asparagine <=> L-Aspartate. ATP + L-Aspartate + L-Glutamine + H2O <=> AMP + Diphosphate + L-Asparagine + L-Glutamate (R00578, EC 6.3.5.4). Catalysed by asparagine synthase (glutamine-hydrolysing): CHLNCDRAFT_56182.
* ITP <=> IMP. ITP + H2O <=> IMP + Diphosphate (R00720, EC 3.6.1.66). Catalysed by XTP/dITP diphosphohydrolase: CHLNCDRAFT_27549.
* ITP <=> IDP. ATP + IDP <=> ADP + ITP (R00722, EC 2.7.4.6). Catalysed by nucleoside-diphosphate kinase: CHLNCDRAFT_30376, CHLNCDRAFT_48451, CHLNCDRAFT_48510.
* Ethanol <=> Acetaldehyde. Ethanol + NADP+ <=> Acetaldehyde + NADPH + H+ (R00746, EC 1.1.1.2). Catalysed by alcohol dehydrogenase (NADP+): CHLNCDRAFT_138560, CHLNCDRAFT_138982, CHLNCDRAFT_142101, CHLNCDRAFT_32425.
* Ethanol <=> Acetaldehyde. Ethanol + NAD+ <=> Acetaldehyde + NADH + H+ (R00754, EC 1.1.1.1). Catalysed by S-(hydroxymethyl)glutathione dehydrogenase / alcohol dehydrogenase: CHLNCDRAFT_133453.
* 2-(alpha-Hydroxyethyl)thiamine diphosphate <=> Acetaldehyde. Acetaldehyde + Thiamin diphosphate <=> 2-(alpha-Hydroxyethyl)thiamine diphosphate (R00755, EC 4.1.1.1). Catalysed by pyruvate decarboxylase: PDC1 (CHLNCDRAFT_35601), PDC2 (CHLNCDRAFT_52583).
* Sucrose 6'-phosphate <=> UDP-glucose. UDP-glucose + D-Fructose 6-phosphate <=> UDP + Sucrose 6'-phosphate (R00766, EC 2.4.1.14). Catalysed by sucrose-phosphate synthase: CHLNCDRAFT_36181.
* D-Sorbitol <=> D-Fructose. D-Sorbitol + NAD+ <=> D-Fructose + NADH + H+ (R00875, EC 1.1.1.14). Catalysed by L-iditol 2-dehydrogenase: CHLNCDRAFT_30796.
* Dolichyl phosphate D-mannose <=> GDP-mannose + Dolichyl phosphate. GDP-mannose + Dolichyl phosphate <=> GDP + Dolichyl phosphate D-mannose (R01009, EC 2.4.1.83). Catalysed by dolichol-phosphate mannosyltransferase: CHLNCDRAFT_57362; dolichol phosphate-mannose biosynthesis regulatory protein: CHLNCDRAFT_138970; dolichol-phosphate mannosyltransferase subunit 3: CHLNCDRAFT_133963.
* D-Ribose <=> D-Ribose 5-phosphate. ATP + D-Ribose <=> ADP + D-Ribose 5-phosphate (R01051, EC 2.7.1.15). Catalysed by ribokinase: CHLNCDRAFT_140074.
* ADP-ribose <=> D-Ribose 5-phosphate. ADP-ribose + H2O <=> AMP + D-Ribose 5-phosphate (R01054, EC 3.6.1.13, 3.6.1.53). Catalysed by manganese-dependent ADP-ribose/CDP-alcohol diphosphatase: CHLNCDRAFT_138033, CHLNCDRAFT_36248; ADP-ribose/FAD diphosphatase: CHLNCDRAFT_18991.
* Nicotinamide-beta-riboside <=> Nicotinamide. Nicotinamide-beta-riboside + H2O <=> Nicotinamide + D-Ribose (R01273, EC 3.2.2.3). Catalysed by uridine nucleosidase: CHLNCDRAFT_59718.
* 2-Oxosuccinamate <=> Oxaloacetate. 2-Oxosuccinamate + H2O <=> Oxaloacetate + Ammonia (R00348, EC 3.5.1.3). Catalysed by omega-amidase: CHLNCDRAFT_58195.
* Acyl-[acyl-carrier protein] <=> trans-2,3-Dehydroacyl-[acyl-carrier protein]. Acyl-[acyl-carrier protein] + NADP+ <=> trans-2,3-Dehydroacyl-[acyl-carrier protein] + NADPH + H+ (R01404, EC 1.3.1.10, 1.3.1.-). Catalysed by enoyl-[acyl-carrier protein] reductase I: CHLNCDRAFT_59537; mitochondrial enoyl-[acyl-carrier protein] reductase / trans-2-enoyl-CoA reductase: CHLNCDRAFT_27061.
* alpha-D-Xylose 1-phosphate <=> UDP-D-xylose. UTP + alpha-D-Xylose 1-phosphate <=> Diphosphate + UDP-D-xylose (R01471, EC 2.7.7.64). Catalysed by UDP-sugar pyrophosphorylase: CHLNCDRAFT_35169.
* Cob(I)alamin <=> Cobamide coenzyme. ATP + Cob(I)alamin <=> Triphosphate + Cobamide coenzyme (R01492, EC 2.5.1.17). Catalysed by cob(I)alamin adenosyltransferase: CHLNCDRAFT_49309.
* Deoxycytidine <=> dCMP. dCMP + H2O <=> Deoxycytidine + Orthophosphate (R01664, EC 3.1.3.5, 3.1.3.89). Catalysed by 5'-nucleotidase: CHLNCDRAFT_57826, CHLNCDRAFT_58625; 5'/3'-nucleotidase: CHLNCDRAFT_137835; 5'-deoxynucleotidase: CHLNCDRAFT_140428.
* Pyridoxal <=> Pyridoxine. Pyridoxine + NADP+ <=> Pyridoxal + NADPH + H+ (R01708, EC 1.1.1.65). Catalysed by pyridoxine 4-dehydrogenase: CHLNCDRAFT_23295.
* Pyridoxal <=> Pyridoxamine. Pyridoxamine + H2O + Oxygen <=> Pyridoxal + Ammonia + Hydrogen peroxide (R01710, EC 1.4.3.5). Catalysed by pyridoxamine 5'-phosphate oxidase: CHLNCDRAFT_36836.
* Pyridoxal <=> Pyridoxine. Pyridoxine + Oxygen <=> Pyridoxal + Hydrogen peroxide (R01711, EC 1.4.3.5). Catalysed by pyridoxamine 5'-phosphate oxidase: CHLNCDRAFT_36836.
* (R)-S-Lactoylglutathione <=> (R)-Lactate. (R)-S-Lactoylglutathione + H2O <=> Glutathione + (R)-Lactate (R01736, EC 3.1.2.6). Catalysed by hydroxyacylglutathione hydrolase: CHLNCDRAFT_56279.
* D-Glucosamine <=> D-Glucosamine 6-phosphate. ATP + D-Glucosamine <=> ADP + D-Glucosamine 6-phosphate (R01961, EC 2.7.1.1). Catalysed by hexokinase: CHLNCDRAFT_135795.
* O-Acetyl-L-homoserine <=> L-Homocysteine. O-Acetyl-L-homoserine + Thiosulfate + Thioredoxin + H+ <=> L-Homocysteine + Sulfite + Thioredoxin disulfide + Acetate (R02026). Catalysed by cystathionine gamma-synthase: CHLNCDRAFT_24830.
* Imidazole-4-acetaldehyde <=> Imidazole-4-acetate. Imidazole-4-acetaldehyde + NAD+ + H2O <=> Imidazole-4-acetate + NADH + H+ (R04065, EC 1.2.1.3). Catalysed by aldehyde dehydrogenase (NAD+): CHLNCDRAFT_133364, CHLNCDRAFT_50233.
* 5alpha-Pregnane-3,20-dione <=> Progesterone. 5alpha-Pregnane-3,20-dione + NADP+ <=> Progesterone + NADPH + H+ (R02208, EC 1.3.1.22). Catalysed by 3-oxo-5-alpha-steroid 4-dehydrogenase 3 / polyprenol reductase: CHLNCDRAFT_135620.
* Arachidonate <=> Phosphatidylcholine. Phosphatidylcholine + H2O <=> 1-Acyl-sn-glycero-3-phosphocholine + Arachidonate (R01317, EC 3.1.1.4). Catalysed by secretory phospholipase A2: CHLNCDRAFT_142560; TAG lipase / steryl ester hydrolase / phospholipase A2 / LPA acyltransferase: CHLNCDRAFT_142167, CHLNCDRAFT_144397.
* Nicotinamide-beta-riboside <=> Nicotinamide D-ribonucleotide. Nicotinamide D-ribonucleotide + H2O <=> Nicotinamide-beta-riboside + Orthophosphate (R02323, EC 3.1.3.5, 3.1.3.-). Catalysed by 5'-nucleotidase: CHLNCDRAFT_57826, CHLNCDRAFT_58625; 5'/3'-nucleotidase: CHLNCDRAFT_137835; IMP and pyridine-specific 5'-nucleotidase: CHLNCDRAFT_52757; pyrimidine and pyridine-specific 5'-nucleotidase: CHLNCDRAFT_11898.
* Nicotinamide D-ribonucleotide <=> NAD+. NAD+ + H2O <=> AMP + Nicotinamide D-ribonucleotide (R00103, EC 3.6.1.22). Catalysed by NAD+ diphosphatase: CHLNCDRAFT_137573.
* Nicotinamide D-ribonucleotide <=> NAD+. ATP + Nicotinamide D-ribonucleotide <=> Diphosphate + NAD+ (R00137, EC 2.7.7.1, 2.7.7.18). Catalysed by nicotinamide mononucleotide adenylyltransferase: CHLNCDRAFT_26277.
* Bilirubin <=> Bilirubin beta-diglucuronide. 2 UDP-glucuronate + Bilirubin <=> 2 UDP + Bilirubin beta-diglucuronide (R02389, EC 2.4.1.17). Catalysed by glucuronosyltransferase: CHLNCDRAFT_57900.
* Deoxycytidine <=> Deoxyuridine. Deoxycytidine + H2O <=> Deoxyuridine + Ammonia (R02485, EC 3.5.4.5). Catalysed by cytidine deaminase: CHLNCDRAFT_18754, CHLNCDRAFT_33857.
* Deoxyuridine <=> dUMP. ATP + Deoxyuridine <=> ADP + dUMP (R02099, EC 2.7.1.21). Catalysed by thymidine kinase: CHLNCDRAFT_25389.
* Deoxyuridine <=> dUMP. dUMP + H2O <=> Deoxyuridine + Orthophosphate (R02102, EC 3.1.3.5, 3.1.3.89). Catalysed by 5'-nucleotidase: CHLNCDRAFT_57826, CHLNCDRAFT_58625; 5'/3'-nucleotidase: CHLNCDRAFT_137835; 5'-deoxynucleotidase: CHLNCDRAFT_140428.
* Deoxyuridine <=> Uracil. Deoxyuridine + Orthophosphate <=> Uracil + 2-Deoxy-D-ribose 1-phosphate (R02484, EC 2.4.2.3). Catalysed by uridine phosphorylase: CHLNCDRAFT_137869.
* (R)-S-Lactoylglutathione <=> Methylglyoxal. (R)-S-Lactoylglutathione <=> Glutathione + Methylglyoxal (R02530, EC 4.4.1.5). Catalysed by lactoylglutathione lyase: CHLNCDRAFT_134426, CHLNCDRAFT_48679.
* Prostaglandin E2 <=> Prostaglandin H2. Prostaglandin H2 <=> Prostaglandin E2 (R02265, EC 5.3.99.3). Catalysed by microsomal prostaglandin-E synthase 2: CHLNCDRAFT_11521.
* N-Trimethyl-2-aminoethylphosphonate <=> CMP-N-trimethyl-2-aminoethylphosphonate. CTP + N-Trimethyl-2-aminoethylphosphonate <=> Diphosphate + CMP-N-trimethyl-2-aminoethylphosphonate (R02590, EC 2.7.7.15). Catalysed by choline-phosphate cytidylyltransferase: CHLNCDRAFT_136458.
* beta-D-Fructose 6-phosphate <=> alpha-D-Glucose 6-phosphate. alpha-D-Glucose 6-phosphate <=> beta-D-Fructose 6-phosphate (R02740, EC 5.3.1.9). Catalysed by glucose-6-phosphate isomerase: CHLNCDRAFT_135927, CHLNCDRAFT_138008.
* 2-Deoxy-D-ribose 5-phosphate <=> Deoxyribose. 2-Deoxy-D-ribose 5-phosphate + ADP <=> Deoxyribose + ATP (R02750, EC 2.7.1.15). Catalysed by ribokinase: CHLNCDRAFT_140074.
* 3-Oxoacyl-[acyl-carrier protein] <=> (3R)-3-Hydroxyacyl-[acyl-carrier protein]. (3R)-3-Hydroxyacyl-[acyl-carrier protein] + NADP+ <=> 3-Oxoacyl-[acyl-carrier protein] + NADPH + H+ (R02767, EC 1.1.1.100). Catalysed by 3-oxoacyl-[acyl-carrier protein] reductase: CHLNCDRAFT_35597.
* (3R)-3-Hydroxyacyl-[acyl-carrier protein] <=> trans-2,3-Dehydroacyl-[acyl-carrier protein]. (3R)-3-Hydroxyacyl-[acyl-carrier protein] <=> trans-2,3-Dehydroacyl-[acyl-carrier protein] + H2O (R10208, EC 4.2.1.59). Catalysed by 3-hydroxyacyl-[acyl-carrier-protein] dehydratase: CHLNCDRAFT_34566.
* XTP <=> Xanthosine 5'-phosphate. XTP + H2O <=> Xanthosine 5'-phosphate + Diphosphate (R02720, EC 3.6.1.66). Catalysed by XTP/dITP diphosphohydrolase: CHLNCDRAFT_27549.
* Tropine <=> Tropinone. Tropine + NADP+ <=> Tropinone + NADPH + H+ (R02832, EC 1.1.1.206). Catalysed by tropinone reductase I: CHLNCDRAFT_24333, CHLNCDRAFT_48821.
* Leukotriene B4 <=> Leukotriene A4. Leukotriene A4 + H2O <=> Leukotriene B4 (R03057, EC 3.3.2.6). Catalysed by leukotriene-A4 hydrolase: CHLNCDRAFT_144199, CHLNCDRAFT_22427.
* O-Acetyl-L-homoserine <=> L-Cystathionine. O-Acetyl-L-homoserine + L-Cysteine <=> L-Cystathionine + Acetate (R03217, EC 2.5.1.48). Catalysed by cystathionine gamma-synthase: CHLNCDRAFT_24830.
